One subsystem of Path2Models BMID000000142019, a genome-scale metabolic model of Deferribacter desulfuricans (strain DSM 14783 / JCM 11476 / NBRC 101012 / SSM1): 5 reactions and 5 genes.
The model assigns no subsystems; reactions are grouped by the KEGG pathway of their KEGG reaction, so a group may be only a fragment of its pathway. Arrows are two-way because the pipeline did not curate directions.

reaction | equation | compartment | EC | gene rule | PMID
ATP:D-glucose 6-phosphotransferase | H(+) + beta-D-glucose 6-phosphate(2-) + ADP ⇌ ATP + D-glucopyranose | intracellular | 2.7.1.1, 2.7.1.2 | DEFDS_1337 | -
alpha-D-Glucose 1-phosphate 1,6-phosphomutase | beta-D-glucose 6-phosphate(2-) ⇌ alpha-D-glucose 1-phosphate(2-) | intracellular | 5.4.2.2, 5.4.2.5 | DEFDS_0735 | -
1D-myo-inositol-3-phosphate lyase (isomerizing) | beta-D-glucose 6-phosphate(2-) ⇌ 1D-myo-inositol 3-phosphate(2-) | intracellular | 5.5.1.4 | - | -
1D-myo-Inositol 3-phosphate phosphohydrolase | H2O + 1D-myo-inositol 3-phosphate(2-) ⇌ myo-inositol + phosphate | intracellular | 3.1.3.25 | DEFDS_1499 or MetaCyc_GJ90_1489_MONOMER | -
dTDPglucose 4,6-hydro-lyase | H2O + dTDP-4-dehydro-6-deoxy-alpha-D-glucose ⇌ dTDP-alpha-D-glucose | intracellular | 4.2.1.46 | MetaCyc_GJ90_562_MONOMER | -

Subsystem: Streptomycin biosynthesis